. (ModelSEED/MicrobiomeNotebooks): Folate biosynthesis
Organism: Bifidobacterium pseudocatenulatum DSM 20438 = JCM 1200 = LMG 10505
11 reactions and 6 genes.
The model file names no subsystems; reactions are grouped by the subsystem or pathway that their identifiers have in BiGG, VMH, KEGG or MetaCyc, so a group may be only a fragment of its pathway.

1. GTP 8,9-hydrolase (rxn00302_c0), EC 3.5.4.16
   H2O + GTP -> Formamidopyrimidine nucleoside triphosphate  (cytosol)
   Genes: HGADJN_02255

2. formamidopyrimidine nucleoside triphosphate amidohydrolase (rxn03419_c0), EC 3.5.4.16
   H2O + Formamidopyrimidine nucleoside triphosphate <-> Formate + H+ + 2,5-Diaminopyrimidine nucleoside triphosphate  (cytosol)
   Genes: HGADJN_02255

3. 2,5-Diaminopyrimidine nucleoside triphosphate mutase (rxn03421_c0), EC 3.5.4.16
   2,5-Diaminopyrimidine nucleoside triphosphate <-> 2,5-Diamino-6-(5'-triphosphoryl-3',4'-trihydroxy-2'-oxopentyl)- amino-4-oxopyrimidine  (cytosol)
   Genes: HGADJN_02255

4. 2-Amino-4-hydroxy-6-(erythro-1,2,3-trihydroxypropyl) dihydropteridine triphosphate hydrolase (rxn03174_c0), EC 3.5.4.16
   2,5-Diamino-6-(5'-triphosphoryl-3',4'-trihydroxy-2'-oxopentyl)- amino-4-oxopyrimidine -> H2O + 7,8-Dihydroneopterin 3'-triphosphate  (cytosol)
   Genes: HGADJN_02255 or HGADJN_03945

5. 2-Amino-4-hydroxy-6-(erythro-1,2,3-trihydroxypropyl) dihydropteridine triphosphate phosphohydrolase (alkaline optimum) (rxn03167_c0), EC 3.1.3.1
   3 H2O + 7,8-Dihydroneopterin 3'-triphosphate -> 3 Phosphate + 3 H+ + Dihydroneopterin  (cytosol)
   Genes: HGADJN_08775

6. 2-amino-4-hydroxy-6-(D-erythro-1,2,3-trihydroxypropyl)-7,8-dihydropteridine glycolaldehyde-lyase (rxn02504_c0), EC 4.1.2.25
   Dihydroneopterin <-> Glycolaldehyde + 6-hydroxymethyl dihydropterin  (cytosol)
   Genes: HGADJN_02265

7. ATP:2-amino-4-hydroxy-6-hydroxymethyl-7,8-dihydropteridine 6'-pyrophosphotransferase (rxn02503_c0), EC 2.7.6.3
   ATP + 6-hydroxymethyl dihydropterin -> AMP + H+ + 2-Amino-4-hydroxy-6-hydroxymethyl-7-8-dihydropteridinediphosphate  (cytosol)
   Genes: HGADJN_02265

8. 2-amino-4-hydroxy-6-hydroxymethyl-7,8-dihydropteridine-diphosphate:4-aminobenzoate 2-amino-4-hydroxydihydropteridine-6-methenyltransferase (rxn02201_c0), EC 2.5.1.15
   ABEE + 2-Amino-4-hydroxy-6-hydroxymethyl-7-8-dihydropteridinediphosphate -> PPi + H+ + Dihydropteroate  (cytosol)
   Genes: HGADJN_02260 or HGADJN_02265

9. 2-amino-4-hydroxy-6-hydroxymethyl-7,8-dihydropteridine:4-aminobenzoate 2-amino-4-hydroxydihydropteridine-6-methenyltransferase (rxn02200_c0), EC 2.5.1.15
   ABEE + 6-hydroxymethyl dihydropterin <-> H2O + Dihydropteroate  (cytosol)
   Genes: HGADJN_02260 or HGADJN_02265

10. 7,8-dihydropteroate:L-glutamate ligase (ADP-forming) (rxn01603_c0), EC 6.3.2.12, 6.3.2.17
   ATP + L-Glutamate + Dihydropteroate -> ADP + Phosphate + H+ + Dihydrofolate  (cytosol)
   Genes: HGADJN_06470 and HGADJN_06470

11. Tetrahydrofolate:L-glutamate gamma-ligase (ADP-forming) (rxn00689_c0), EC 6.3.2.17
   ATP + L-Glutamate + Tetrahydrofolate -> ADP + Phosphate + H+ + THF-L-glutamate  (cytosol)
   Genes: HGADJN_06470